One subsystem of allOutput (diCenzo-GC/S_meliloti_pSymA_swapping), a genome-scale metabolic model of an organism or community that the file does not name: 6 reactions and 7 genes.
The model file names no subsystems; reactions are grouped by the subsystem or pathway that their identifiers have in BiGG, VMH, KEGG or MetaCyc, so a group may be only a fragment of its pathway.

1. sn-Glycero-3-phosphocholine glycerophosphohydrolase, EC 3.1.4.2, 3.1.4.46
   H2O + Glycerophosphocholine → Choline + Glycerol-3-phosphate  (cytosol)
   Genes: Annotated_BL225C.CDS.7954 or Annotated_BL225C.CDS.8264 or Annotated_BL225C.CDS.9926 or Annotated_BL225C.CDS.7843

2. sn-Glycerol-3-phosphate:NAD+ 2-oxidoreductase, EC 1.1.1.8, 1.1.1.94
   NAD + Glycerol-3-phosphate ⇌ NADH + H+ + Glycerone-phosphate  (cytosol)
   Genes: Annotated_BL225C.CDS.10038

3. sn-Glycerol-3-phosphate:NADP+ 2-oxidoreductase, EC 1.1.1.94
   NADP + Glycerol-3-phosphate ⇌ NADPH + H+ + Glycerone-phosphate  (cytosol)
   Genes: Annotated_BL225C.CDS.10038

4. sn-Glycerol-3-phosphate:(acceptor) 2-oxidoreductase, EC 1.1.5.3, 1.1.99.5
   FAD + Glycerol-3-phosphate ⇌ FADH2 + Glycerone-phosphate  (cytosol)
   Genes: Annotated_BL225C.CDS.9976

5. CDP-diacylglycerol:choline O-phosphatidyltransferase, EC 2.7.8.24
   Choline + CDP-1,2-dioctadec-11-enoylglycerol ⇌ Lecithin + CMP  (cytosol)
   Genes: Annotated_BL225C.CDS.8558

6. sn-Glycero-3-phosphoethanolamine glycerophosphohydrolase, EC 3.1.4.2, 3.1.4.46
   H2O + Glycerophosphoethanolamine → Aminoethanol + Glycerol-3-phosphate  (cytosol)
   Genes: Annotated_BL225C.CDS.7954 or Annotated_BL225C.CDS.8264 or Annotated_BL225C.CDS.9926 or Annotated_BL225C.CDS.7843

Genes: Annotated_BL225C.CDS.8558, Annotated_BL225C.CDS.10038, Annotated_BL225C.CDS.9976, Annotated_BL225C.CDS.7954, Annotated_BL225C.CDS.8264, Annotated_BL225C.CDS.9926, Annotated_BL225C.CDS.7843

Subsystem: Glycerophospholipid metabolism